# Sulfur cycle - Methanohalophilus halophilus
KEGG pathway mhaz01320
Organism: Methanohalophilus halophilus (Prokaryotes > Archaea > Methanobacteriota > Methanohalophilus)
The steps and any description are KEGG's general ones. This genome's genes are matched to them by orthology.
Class: Pathway map

Sulfur is one of the six most common chemical elements CHNOPS that constitute living organisms. This map shows a biogeochemical cycle of sulfur compounds and how different microorganisms are responsible for chemical transformations under different environments including atmospheric, hydrospheric and lithospheric environments. Details of chemical reactions and responsible enzymes are shown in map00920 for Sulfur metabolism. Here chemical transformations are represented by KEGG modules, including sulfur reduction from elemental sulfur to hydrogen sulfide by sulfur-reducing bacteria and archaea, sulfide oxidation from hydrogen sulfide to elemental sulfur by sulfur-oxidizing phototrophs, sulfur oxidataion from thiosulfate to sulfate by sulfur-oxidizing chemotrophs, dissimilatory sulfate reduction by sulfate-reducing bacteria and archaea, and assimilatory sulfate reduction by both prokaryotes and eukaryotes excluding animals.

## Reactions
3'-Phosphoadenylyl sulfate => Sulfite. Thioredoxin + 3'-Phosphoadenylyl sulfate <=> Thioredoxin disulfide + Sulfite + Adenosine 3',5'-bisphosphate (R02021, EC 1.8.4.8). Catalysed by phosphoadenosine phosphosulfate reductase: BHR79_02670, BHR79_05570.
